Faecalibacterium_prausnitzii_A2-165_SEED_model (Waschina/gapseqEval): Galactose metabolism
Organism: Faecalibacterium prausnitzii
13 reactions and 13 genes.
The model file names no subsystems; reactions are grouped by the subsystem or pathway that their identifiers have in BiGG, VMH, KEGG or MetaCyc, so a group may be only a fragment of its pathway.

1. 3 O alpha D Galactosyl 1D myo inositol galactohydrolase, EC 3.2.1.22
   H2O + Galactinol ⇌ Galactose + L-Inositol  (cytosol_0)
   Genes: fig|411483.3.peg.2175

2. Epimelibiose galactohydrolase, EC 3.2.1.22
   H2O + Epimelibiose ⇌ Galactose + D-Mannose  (cytosol_0)
   Genes: fig|411483.3.peg.2175

3. melibiose galactohydrolase, EC 3.2.1.22
   H2O + Melibiose ⇌ D-Glucose + Galactose  (cytosol_0)
   Genes: (fig|411483.3.peg.2550 or fig|411483.3.peg.1664) or fig|411483.3.peg.2175

4. Galactosylglycerol galactohydrolase, EC 3.2.1.22
   H2O + Galactosylglycerol ⇌ Glycerol + Galactose  (cytosol_0)
   Genes: fig|411483.3.peg.2175

5. ATP:D-galactose 1-phosphotransferase, EC 2.7.1.6
   ATP + Galactose ⇌ ADP + H+ + D-Galactose 1-phosphate  (cytosol_0)
   Genes: fig|411483.3.peg.1631 or fig|411483.3.peg.926

6. UTP alpha D galactose 1 phosphate uridylyltransferase, EC 2.7.7.10
   UTP + D-Galactose 1-phosphate ⇌ PPi + UDP-galactose  (cytosol_0)
   Genes: fig|411483.3.peg.927

7. UDPglucose 4-epimerase, EC 5.1.3.2
   UDP-glucose ⇌ UDP-galactose  (cytosol_0)
   Genes: fig|411483.3.peg.194 or fig|411483.3.peg.593

8. UDP-D-galactopyranose furanomutase, EC 5.4.99.9
   UDP-galactose ⇌ UDP-D-galacto-1,4-furanose  (cytosol_0)
   Genes: fig|411483.3.peg.827

9. Melibiitol galactohydrolase, EC 3.2.1.22
   H2O + Melibiitol ⇌ Galactose + Sorbitol  (cytosol_0)
   Genes: fig|411483.3.peg.2175

10. ATP:D-tagatose-6-phosphate 1-phosphotransferase, EC 2.7.1.11, 2.7.1.144, 2.7.1.56
   ATP + D-Tagatose 6-phosphate ⇌ ADP + H+ + D-Tagatose 1,6-biphosphate  (cytosol_0)
   Genes: (unknown gene and fig|411483.3.peg.855) or (fig|411483.3.peg.2749 or fig|411483.3.peg.1740 or fig|411483.3.peg.1739) or (fig|411483.3.peg.926 or fig|411483.3.peg.1631)

11. a-galactosidase (stachyose), EC 3.2.1.22
   H2O + Stachyose → Galactose + Melitose  (cytosol_0)
   Genes: (fig|411483.3.peg.2550 or fig|411483.3.peg.1664) or fig|411483.3.peg.2175

12. Raffinose galactohydrolase, EC 3.2.1.22
   H2O + Melitose → Sucrose + Galactose  (cytosol_0)
   Genes: (fig|411483.3.peg.1664 or fig|411483.3.peg.2550) or fig|411483.3.peg.2175

13. rxn03838, EC 3.2.1.22
   H2O + Manninotriose → Galactose + Melibiose  (cytosol_0)
   Genes: (fig|411483.3.peg.1664 or fig|411483.3.peg.2550) or fig|411483.3.peg.2175